B_longum_subsp_infantis (cdanielmachado/carveme_paper): Cell wall
Organism: an organism or community that the file does not name
8 reactions.
The model file names no subsystems; reactions are grouped by the subsystem or pathway that their identifiers have in BiGG, VMH, KEGG or MetaCyc, so a group may be only a fragment of its pathway.

- 2400 UDPglucose + 2400 CDPglycerol + Diglucosyl 1 2 diacylglycerol => 2400 CMP + 4800 H+ + 2400 UDP + Lipoteichoic acid n24 linked glucose substituted in the cytosol. Lipoteichoic acid synthesis  n24   linked  glucose substituted, no gene assigned.
- 2400 UDP-N-acetyl-D-glucosamine + 2400 CDPglycerol + Diglucosyl 1 2 diacylglycerol => 2400 CMP + 4800 H+ + 2400 UDP + Lipoteichoic acid n24 linked N acetyl D glucosamine in the cytosol. Lipoteichoic acid synthesis  n24   linked  N acetylglucosamine substituted, no gene assigned.
- 2400 D-Alanine + 2400 ATP + 2400 H2O + 2400 CDPglycerol + Diglucosyl 1 2 diacylglycerol => 2400 AMP + 2400 CMP + 4800 H+ + 2400 Diphosphate + Lipoteichoic acid n24 linked D alanine substituted in the cytosol. Lipoteichoic acid synthesis  n24   unliked  D alanine substituted, no gene assigned.
- 2400 CDPglycerol + Diglucosyl 1 2 diacylglycerol => 2400 CMP + 2400 H+ + Lipoteichoic acid n24 linked unsubstituted in the cytosol. Lipoteichoic acid synthesis  n24   linked  unsubstituted, no gene assigned.
- Undecaprenyl-diphospho-N-acetylmuramoyl-(N-acetylglucosamine)-L-ala-D-glu-meso-2,6-diaminopimeloyl-D-ala-D-ala => H+ + Undecaprenyl diphosphate + Peptidoglycan subunit of Bacillus subtilis in the cytosol. Peptidoglycan subunit synthesis, no gene assigned.
- UDP-N-acetyl-D-glucosamine + UDP-N-acetyl-D-mannosamine + 45 CDPglycerol => 45 CMP + 46 H+ + UDP + UMP + Glycerol teichoic acid n45 unlinked unsubstituted in the cytosol. Glycerol teichoic acid  n45   unlinked  unsubstituted, no gene assigned.
- 45 D-Alanine + 45 ATP + 45 H2O + UDP-N-acetyl-D-glucosamine + UDP-N-acetyl-D-mannosamine + 45 CDPglycerol => 45 AMP + 45 CMP + 91 H+ + 45 Diphosphate + UDP + UMP + Glycerol teichoic acid n45 unlinked D ala substituted in the cytosol. Glycerol teichoic acid  n45   unlinked  D ala substituted, no gene assigned.
- H2O + UDP-N-acetyl-D-glucosamine + UDP-N-acetyl-D-mannosamine + 45 UDPglucose + 45 CDPglycerol => 45 CMP + 91 H+ + 46 UDP + UMP + Glycerol teichoic acid n45 unlinked glucose substituted in the cytosol. Glycerol teichoic acid  n45   unlinked  glucose substituted, no gene assigned.